Porphyrin metabolism - Streptomyces hygroscopicus subsp. jinggangensis 5008
KEGG pathway shy00860
Organism: Streptomyces hygroscopicus subsp. jinggangensis 5008 (Prokaryotes > Bacteria > Actinomycetota > Streptomyces)
Projected from a reference pathway through KEGG orthologs, so not all of it need apply to this organism.
Class: Metabolism > Metabolism of cofactors and vitamins

[Cobalamin biosynthesis, cobyrinate a,c-diamide => cobalamin (module M00122, complete in this genome)]
Step 1: Cob(II)yrinate a,c diamide => Adenosyl cobyrinate a,c diamide. 2 ATP + 2 Cob(II)yrinate a,c diamide + [Reduced NADPH---hemoprotein reductase] <=> 2 Triphosphate + 2 Adenosyl cobyrinate a,c diamide + [Oxidized NADPH---hemoprotein reductase] (R12184, EC 2.5.1.17). Catalysed by cob(I)alamin adenosyltransferase: SHJG_6462; cob(I)alamin adenosyltransferase: SHJG_3309.
Step 2: Adenosyl cobyrinate a,c diamide => Adenosyl cobyrinate hexaamide. Adenosyl cobyrinate a,c diamide + 4 L-Glutamine + 4 ATP + 4 H2O <=> Adenosyl cobyrinate hexaamide + 4 L-Glutamate + 4 Orthophosphate + 4 ADP (R05225, EC 6.3.5.10). Catalysed by adenosylcobyric acid synthase: SHJG_3306.
Step 3: Adenosyl cobyrinate hexaamide => Adenosyl cobinamide. ATP + Adenosyl cobyrinate hexaamide + (R)-1-Aminopropan-2-ol <=> ADP + Orthophosphate + Adenosyl cobinamide (R07302, EC 6.3.1.10). Catalysed by adenosylcobinamide-phosphate synthase: SHJG_3305.
Step 4: Adenosyl cobinamide => Adenosyl cobinamide phosphate. Adenosyl cobinamide + ATP <=> Adenosyl cobinamide phosphate + ADP (R05221, EC 2.7.1.156). Catalysed by adenosylcobinamide kinase / adenosylcobinamide-phosphate guanylyltransferase: SHJG_3652. Alternatively: Adenosyl cobinamide + GTP <=> Adenosyl cobinamide phosphate + GDP (R06558, EC 2.7.1.156). Catalysed by adenosylcobinamide kinase / adenosylcobinamide-phosphate guanylyltransferase: SHJG_3652.
Alternative to steps 3-4: Adenosyl cobyrinate hexaamide => Adenosyl cobinamide phosphate. Adenosyl cobyrinate hexaamide + D-1-Aminopropan-2-ol O-phosphate + ATP <=> Adenosyl cobinamide phosphate + ADP + Orthophosphate (R06529, EC 6.3.1.10). Catalysed by adenosylcobinamide-phosphate synthase: SHJG_3305.
Step 5: Adenosyl cobinamide phosphate => Adenosine-GDP-cobinamide. Adenosyl cobinamide phosphate + GTP <=> Adenosine-GDP-cobinamide + Diphosphate (R05222, EC 2.7.7.62). Catalysed by adenosylcobinamide kinase / adenosylcobinamide-phosphate guanylyltransferase: SHJG_3652.
Step 6: New starting compound: Dimethylbenzimidazole => N1-(5-Phospho-alpha-D-ribosyl)-5,6-dimethylbenzimidazole. Nicotinate D-ribonucleotide + Dimethylbenzimidazole <=> Nicotinate + N1-(5-Phospho-alpha-D-ribosyl)-5,6-dimethylbenzimidazole + H+ (R04148, EC 2.4.2.21). Catalysed by nicotinate-nucleotide--dimethylbenzimidazole phosphoribosyltransferase: SHJG_3654, SHJG_2975.
Step 7: N1-(5-Phospho-alpha-D-ribosyl)-5,6-dimethylbenzimidazole => alpha-Ribazole. N1-(5-Phospho-alpha-D-ribosyl)-5,6-dimethylbenzimidazole + H2O <=> alpha-Ribazole + Orthophosphate (R04594, EC 3.1.3.73). Catalysed by ribonuclease H / adenosylcobalamin/alpha-ribazole phosphatase: SHJG_3789.
Step 8: Adenosine-GDP-cobinamide + alpha-Ribazole => Cobamide coenzyme. Cobamide coenzyme + GMP <=> Adenosine-GDP-cobinamide + alpha-Ribazole (R05223, EC 2.7.8.26). Catalysed by adenosylcobinamide-GDP ribazoletransferase: SHJG_3657.

[Heme biosynthesis, bacteria, glutamyl-tRNA => coproporphyrin III => heme (module M00926, complete in this genome)]
Step 1: L-Glutamyl-tRNA(Glu) => (S)-4-Amino-5-oxopentanoate. L-Glutamyl-tRNA(Glu) + NADPH + H+ <=> (S)-4-Amino-5-oxopentanoate + tRNA(Glu) + NADP+ (R04109, EC 1.2.1.70). Catalysed by glutamyl-tRNA reductase: SHJG_5605.
Step 2: (S)-4-Amino-5-oxopentanoate => 5-Aminolevulinate. 5-Aminolevulinate <=> (S)-4-Amino-5-oxopentanoate (R02272, EC 5.4.3.8). Catalysed by glutamate-1-semialdehyde 2,1-aminomutase: SHJG_5659, SHJG_6987, SHJG_2050.
Step 3: 5-Aminolevulinate => Porphobilinogen. 2 5-Aminolevulinate <=> Porphobilinogen + 2 H2O (R00036, EC 4.2.1.24). Catalysed by porphobilinogen synthase: SHJG_5609.
Step 4: Porphobilinogen => Hydroxymethylbilane. 4 Porphobilinogen + H2O <=> Hydroxymethylbilane + 4 Ammonia (R00084, EC 2.5.1.61). Catalysed by hydroxymethylbilane synthase: SHJG_5606, SHJG_2087.
Step 5: Hydroxymethylbilane => Uroporphyrinogen III. Hydroxymethylbilane <=> Uroporphyrinogen III + H2O (R03165, EC 4.2.1.75). Catalysed by uroporphyrinogen-III synthase: SHJG_4430; uroporphyrinogen III methyltransferase / synthase: SHJG_5607.
Step 6: Uroporphyrinogen III => Coproporphyrinogen III. Uroporphyrinogen III <=> Coproporphyrinogen III + 4 CO2 (R03197, EC 4.1.1.37). Catalysed by uroporphyrinogen decarboxylase: SHJG_7096.
Step 7: Coproporphyrinogen III => Coproporphyrin III. Coproporphyrinogen III + 3 Oxygen <=> Coproporphyrin III + 3 Hydrogen peroxide (R04178, EC 1.3.3.15). Catalysed by protoporphyrinogen/coproporphyrinogen III oxidase: SHJG_7101.
Step 8: Coproporphyrin III => Fe-coproporphyrin III. Fe-coproporphyrin III + 2 H+ <=> Coproporphyrin III + Fe2+ (R11329, EC 4.99.1.9). Catalysed by protoporphyrin/coproporphyrin ferrochelatase: SHJG_6957.
Step 9: Fe-coproporphyrin III => Heme. Fe-coproporphyrin III + 2 Hydrogen peroxide <=> Heme + 2 CO2 + 4 H2O (R11522, EC 1.3.98.5). Catalysed by hydrogen peroxide-dependent heme synthase: SHJG_7102.

[Siroheme biosynthesis, glutamyl-tRNA => siroheme (module M00846, complete in this genome)]
Step 1: L-Glutamyl-tRNA(Glu) => (S)-4-Amino-5-oxopentanoate. Reaction R04109 (SHJG_5605), as in step 1 of module M00926.
Step 2: (S)-4-Amino-5-oxopentanoate => 5-Aminolevulinate. Reaction R02272 (SHJG_5659, SHJG_6987, SHJG_2050), as in step 2 of module M00926.
Step 3: 5-Aminolevulinate => Porphobilinogen. Reaction R00036 (SHJG_5609), as in step 3 of module M00926.
Step 4: Porphobilinogen => Hydroxymethylbilane. Reaction R00084 (SHJG_5606, SHJG_2087), as in step 4 of module M00926.
Step 5: Hydroxymethylbilane => Uroporphyrinogen III. Reaction R03165 (SHJG_4430, SHJG_5607), as in step 5 of module M00926.
Step 6: Uroporphyrinogen III => Precorrin 2. 2 S-Adenosyl-L-methionine + Uroporphyrinogen III <=> 2 S-Adenosyl-L-homocysteine + Precorrin 2 (R03194, EC 2.1.1.107). Catalysed by uroporphyrin-III C-methyltransferase / precorrin-2 dehydrogenase / sirohydrochlorin ferrochelatase: SHJG_2974; uroporphyrinogen III methyltransferase / synthase: SHJG_5607.
Step 7: Precorrin 2 => Sirohydrochlorin. Precorrin 2 + NAD+ <=> Sirohydrochlorin + NADH + H+ (R03947, EC 1.3.1.76). Catalysed by uroporphyrin-III C-methyltransferase / precorrin-2 dehydrogenase / sirohydrochlorin ferrochelatase: SHJG_2974.
Step 8: Sirohydrochlorin => Siroheme. Siroheme + 2 H+ <=> Fe2+ + Sirohydrochlorin (R02864, EC 4.99.1.4). Catalysed by uroporphyrin-III C-methyltransferase / precorrin-2 dehydrogenase / sirohydrochlorin ferrochelatase: SHJG_2974.

[Cobalamin biosynthesis, anaerobic, uroporphyrinogen III => sirohydrochlorin => cobyrinate a,c-diamide (module M00924, partly present)]
Step 1: Uroporphyrinogen III => Precorrin 2. Reaction R03194 (SHJG_2974, SHJG_5607), as in step 6 of module M00846.
Step 2: Precorrin 2 => Sirohydrochlorin. Reaction R03947 (SHJG_2974), as in step 7 of module M00846.
Step 3: Sirohydrochlorin => Cobalt-sirohydrochlorin. Sirohydrochlorin + Cobalt ion <=> Cobalt-sirohydrochlorin + 2 H+ (R05807, EC 4.99.1.3). Catalysed by sirohydrochlorin cobaltochelatase: SHJG_3317.
Step 4: Cobalt-sirohydrochlorin => Cobalt-factor III. Cobalt-sirohydrochlorin + S-Adenosyl-L-methionine <=> Cobalt-factor III + S-Adenosyl-L-homocysteine (R05808, EC 2.1.1.151). Catalysed by precorrin-2/cobalt-factor-2 C20-methyltransferase: SHJG_3311.
Step 5: Cobalt-factor III => Cobalt-precorrin 4. S-Adenosyl-L-methionine + Cobalt-factor III + Reduced acceptor <=> S-Adenosyl-L-homocysteine + Cobalt-precorrin 4 + Acceptor (R11580, EC 2.1.1.272). Catalysed by cobalt-precorrin 5A hydrolase / cobalt-factor III methyltransferase / precorrin-3B C17-methyltransferase: SHJG_3315.
Step 6: Cobalt-precorrin 4 => Cobalt-precorrin 5A. Cobalt-precorrin 4 + S-Adenosyl-L-methionine <=> Cobalt-precorrin 5A + S-Adenosyl-L-homocysteine (R05810, EC 2.1.1.271). Catalysed by precorrin-4/cobalt-precorrin-4 C11-methyltransferase: SHJG_3313.
Step 7: Cobalt-precorrin 5A => Cobalt-precorrin 5B. Cobalt-precorrin 5A + H2O <=> Cobalt-precorrin 5B + Acetaldehyde (R07772, EC 3.7.1.12). Catalysed by cobalt-precorrin 5A hydrolase / cobalt-factor III methyltransferase / precorrin-3B C17-methyltransferase: SHJG_3315.
Step 8: Cobalt-precorrin 5B => Cobalt-precorrin 6. Reaction R07773. No gene is listed for this step.
Step 9: Cobalt-precorrin 6 => Cobalt-dihydro-precorrin 6. Cobalt-precorrin 6 + NADH + H+ <=> Cobalt-dihydro-precorrin 6 + NAD+ (R05812, EC 1.3.1.106). Catalysed by precorrin-6A/cobalt-precorrin-6A reductase: SHJG_7697.
Step 10: Cobalt-dihydro-precorrin 6 => Cobalt-precorrin 7. Cobalt-dihydro-precorrin 6 + S-Adenosyl-L-methionine <=> Cobalt-precorrin 7 + S-Adenosyl-L-homocysteine + CO2 (R07774, EC 2.1.1.196). Catalysed by precorrin-6B C5,15-methyltransferase / cobalt-precorrin-6B C5,C15-methyltransferase: SHJG_1320, SHJG_2977, SHJG_3314.
Step 11: Cobalt-precorrin 7 => Cobalt-precorrin 8. Cobalt-precorrin 7 + S-Adenosyl-L-methionine <=> Cobalt-precorrin 8 + S-Adenosyl-L-homocysteine (R07775, EC 2.1.1.289). Catalysed by precorrin-6B C5,15-methyltransferase / cobalt-precorrin-6B C5,C15-methyltransferase: SHJG_1320, SHJG_2977, SHJG_3314.
Step 12: Cobalt-precorrin 8 <=> Cobyrinate (R05814, EC 5.4.99.60). Catalysed by precorrin-8X/cobalt-precorrin-8 methylmutase: SHJG_3316.
Step 13: Cobyrinate => Cob(II)yrinate a,c diamide. Cobyrinate + 2 L-Glutamine + 2 ATP + 2 H2O <=> Cob(II)yrinate a,c diamide + 2 L-Glutamate + 2 ADP + 2 Orthophosphate (R05815, EC 6.3.5.11). Catalysed by cobyrinic acid a,c-diamide synthase: SHJG_3310.

[Cobalamin biosynthesis, aerobic, uroporphyrinogen III => precorrin 2 => cobyrinate a,c-diamide (module M00925, partly present)]
Step 1: Uroporphyrinogen III => Precorrin 2. Reaction R03194 (SHJG_2974, SHJG_5607), as in step 6 of module M00846.
Step 2: Precorrin 2 => Precorrin 3A. S-Adenosyl-L-methionine + Precorrin 2 <=> S-Adenosyl-L-homocysteine + Precorrin 3A + H+ (R03948, EC 2.1.1.130). Catalysed by precorrin-2/cobalt-factor-2 C20-methyltransferase: SHJG_3311.
Step 3: Precorrin 3A => Precorrin 3B. Reaction R05217. No gene is listed for this step.
Step 4: Precorrin 3B => Precorrin 4. S-Adenosyl-L-methionine + Precorrin 3B <=> S-Adenosyl-L-homocysteine + Precorrin 4 (R05180, EC 2.1.1.131). Catalysed by cobalt-precorrin 5A hydrolase / cobalt-factor III methyltransferase / precorrin-3B C17-methyltransferase: SHJG_3315.
Step 5: Precorrin 4 => Precorrin 5. S-Adenosyl-L-methionine + Precorrin 4 <=> S-Adenosyl-L-homocysteine + Precorrin 5 (R05181, EC 2.1.1.133). Catalysed by precorrin-4/cobalt-precorrin-4 C11-methyltransferase: SHJG_3313.
Step 6: Precorrin 5 => Precorrin 6X. Precorrin 6X + Acetate + S-Adenosyl-L-homocysteine <=> Precorrin 5 + S-Adenosyl-L-methionine + H2O (R05219, EC 2.1.1.152). Catalysed by precorrin-6A synthase: SHJG_7698.
Step 7: Precorrin 6X => Precorrin 6Y. Precorrin 6Y + NADP+ <=> Precorrin 6X + NADPH + H+ (R05150, EC 1.3.1.54). Catalysed by precorrin-6A/cobalt-precorrin-6A reductase: SHJG_7697.
Step 8: Precorrin 6Y => Precorrin 8X. 2 S-Adenosyl-L-methionine + Precorrin 6Y <=> 2 S-Adenosyl-L-homocysteine + Precorrin 8X + CO2 (R05149, EC 2.1.1.132). Catalysed by precorrin-6B C5,15-methyltransferase / cobalt-precorrin-6B C5,C15-methyltransferase: SHJG_1320, SHJG_2977, SHJG_3314.
Step 9: Precorrin 8X <=> Hydrogenobyrinate (R05177, EC 5.4.99.61). Catalysed by precorrin-8X/cobalt-precorrin-8 methylmutase: SHJG_3316.
Step 10: Hydrogenobyrinate => Hydrogenobyrinate a,c diamide. Hydrogenobyrinate + 2 L-Glutamine + 2 ATP + 2 H2O <=> Hydrogenobyrinate a,c diamide + 2 Orthophosphate + 2 L-Glutamate + 2 ADP (R05224, EC 6.3.5.9). Catalysed by cobyrinic acid a,c-diamide synthase: SHJG_3310.
Step 11: Hydrogenobyrinate a,c diamide => Cob(II)yrinate a,c diamide. Hydrogenobyrinate a,c diamide + Cobalt ion + ATP + H2O <=> Cob(II)yrinate a,c diamide + Orthophosphate + ADP + H+ (R05227, EC 6.6.1.2). Catalysed by cobaltochelatase CobN: SHJG_3307.

[Heme biosynthesis, plants and bacteria, glutamate => heme (module M00121, partly present)]
Step 1: L-Glutamate => L-Glutamyl-tRNA(Glu). tRNA(Glu) + L-Glutamate + ATP <=> L-Glutamyl-tRNA(Glu) + Diphosphate + AMP (R05578, EC 6.1.1.17). Catalysed by glutamyl-tRNA synthetase: SHJG_6658.
Step 2: L-Glutamyl-tRNA(Glu) => (S)-4-Amino-5-oxopentanoate. Reaction R04109 (SHJG_5605), as in step 1 of module M00926.
Step 3: (S)-4-Amino-5-oxopentanoate => 5-Aminolevulinate. Reaction R02272 (SHJG_5659, SHJG_6987, SHJG_2050), as in step 2 of module M00926.
Step 4: 5-Aminolevulinate => Porphobilinogen. Reaction R00036 (SHJG_5609), as in step 3 of module M00926.
Step 5: Porphobilinogen => Hydroxymethylbilane. Reaction R00084 (SHJG_5606, SHJG_2087), as in step 4 of module M00926.
Step 6: Hydroxymethylbilane => Uroporphyrinogen III. Reaction R03165 (SHJG_4430, SHJG_5607), as in step 5 of module M00926.
Step 7: Uroporphyrinogen III => Coproporphyrinogen III. Reaction R03197 (SHJG_7096), as in step 6 of module M00926.
Step 8: Coproporphyrinogen III => Protoporphyrinogen IX. Reaction R03220 or R06895. No gene is listed for this step.
Step 9: Protoporphyrinogen IX => Protoporphyrin. Protoporphyrinogen IX + 3 Oxygen <=> Protoporphyrin + 3 Hydrogen peroxide (R03222, EC 1.3.3.4). Catalysed by protoporphyrinogen/coproporphyrinogen III oxidase: SHJG_7101.
Step 10: Protoporphyrin => Heme. Protoporphyrin + Fe2+ <=> Heme + 2 H+ (R00310, EC 4.98.1.1). Catalysed by protoporphyrin/coproporphyrin ferrochelatase: SHJG_6957.

[Further reactions]
Cob(I)yrinate a,c diamide => Adenosyl cobyrinate a,c diamide. Cob(I)yrinate a,c diamide + ATP <=> Adenosyl cobyrinate a,c diamide + Triphosphate (R05220, EC 2.5.1.17). Catalysed by cob(I)alamin adenosyltransferase: SHJG_6462; cob(I)alamin adenosyltransferase: SHJG_3309.
Uroporphyrinogen I => Coproporphyrinogen I. Uroporphyrinogen I <=> Coproporphyrinogen I + 4 CO2 (R04972, EC 4.1.1.37). Catalysed by uroporphyrinogen decarboxylase: SHJG_7096.
Protoporphyrin => Magnesium protoporphyrin. ATP + Protoporphyrin + Magnesium cation + H2O <=> ADP + Orthophosphate + Magnesium protoporphyrin + 2 H+ (R03877, EC 6.6.1.1). Catalysed by magnesium chelatase subunit D: SHJG_3308.
Fe2+ => Fe3+. Oxygen + 4 Fe2+ + 4 H+ <=> 4 Fe3+ + 2 H2O (R00078, EC 1.16.3.1). Catalysed by bacterioferritin: SHJG_3598; multicopper oxidase: SHJG_2990.
Biliverdin => Bilirubin. Bilirubin + Oxidised coenzyme F420-(gamma-Glu)n <=> Biliverdin + Reduced coenzyme F420-(gamma-Glu)n (R12481, EC 1.3.98.-). Catalysed by F420H(2)-dependent biliverdin reductase: SHJG_5377.
Heme => Heme O. Heme + H2O + trans,trans-Farnesyl diphosphate <=> Heme O + Diphosphate (R07411, EC 2.5.1.141). Catalysed by heme o synthase: SHJG_3382.
Heme O => Heme A. Heme O + H2O + 2 Acceptor <=> Heme A + 2 Reduced acceptor (R07412, EC 1.17.99.9). Catalysed by heme a synthase: SHJG_3378.
Cob(I)alamin => Cobamide coenzyme. ATP + Cob(I)alamin <=> Triphosphate + Cobamide coenzyme (R01492, EC 2.5.1.17). Catalysed by cob(I)alamin adenosyltransferase: SHJG_6462; cob(I)alamin adenosyltransferase: SHJG_3309.
Cobinamide => Adenosyl cobinamide. ATP + Cobinamide <=> Triphosphate + Adenosyl cobinamide (R07268, EC 2.5.1.17). Catalysed by cob(I)alamin adenosyltransferase: SHJG_6462; cob(I)alamin adenosyltransferase: SHJG_3309.

[Modules complete in this genome]
Cobalamin biosynthesis, cobyrinate a,c-diamide => cobalamin (M00122)
Siroheme biosynthesis, glutamyl-tRNA => siroheme (M00846)
Heme biosynthesis, bacteria, glutamyl-tRNA => coproporphyrin III => heme (M00926)
